Pathway: Metabolic pathways - Hymenobacter jejuensis (part 8 of 8)
KEGG pathway hyj01100
Organism: Hymenobacter jejuensis (Prokaryotes > Bacteria > Bacteroidota > Hymenobacter)
The steps and any description are KEGG's general ones. This genome's genes are matched to them by orthology.

## Further reactions
Lactosylceramide <=> Glucosylceramide. Lactosylceramide + H2O <=> Glucosylceramide + D-Galactose (R03355, EC 3.2.1.23). Catalysed by beta-galactosidase: FHG12_00890, FHG12_09135, FHG12_17135.
Lactosylceramide sulfate <=> Gangliotriaosylceramide-II3 sulfate. Gangliotriaosylceramide-II3 sulfate + H2O <=> Lactosylceramide sulfate + N-Acetyl-D-galactosamine (R12963, EC 3.2.1.52). Catalysed by hexosaminidase: FHG12_13920.
Glutathione <=> Cys-Gly. Glutathione + H2O <=> Cys-Gly + L-Glutamate (R00494, EC 3.4.19.13). Catalysed by gamma-glutamyltranspeptidase / glutathione hydrolase: ggt (FHG12_14270).
Cys-Gly <=> Glycine + L-Cysteine. Cys-Gly + H2O <=> L-Cysteine + Glycine (R00899, EC 3.4.11.1, 3.4.11.2). Catalysed by leucyl aminopeptidase: FHG12_20350; aminopeptidase N: FHG12_11620, FHG12_19495, FHG12_19575.
Glutathione <=> (5-L-Glutamyl)-L-amino acid. Glutathione + L-Amino acid <=> Cys-Gly + (5-L-Glutamyl)-L-amino acid (R01262, EC 2.3.2.2). Catalysed by gamma-glutamyltranspeptidase / glutathione hydrolase: ggt.
R-S-Glutathione <=> R-S-Cysteinylglycine. R-S-Glutathione + H2O <=> R-S-Cysteinylglycine + L-Glutamate (R03916, EC 2.3.2.2). Catalysed by gamma-glutamyltranspeptidase / glutathione hydrolase: ggt.
R-S-Cysteinylglycine <=> S-Substituted L-cysteine. R-S-Cysteinylglycine + H2O <=> S-Substituted L-cysteine + Glycine (R04951, EC 3.4.11.1, 3.4.11.2). Catalysed by leucyl aminopeptidase: FHG12_20350; aminopeptidase N: FHG12_11620, FHG12_19495, FHG12_19575.
Glutathione disulfide <=> Glutathione. Hydrogen peroxide + 2 Glutathione <=> Glutathione disulfide + 2 H2O (R00274, EC 1.11.1.9). Catalysed by glutathione peroxidase: FHG12_14685.
L-Fucono-1,5-lactone <=> L-Fuconate. L-Fucono-1,5-lactone + H2O <=> L-Fuconate (R10689, EC 3.1.1.120). Catalysed by L-fucono-1,5-lactonase: FHG12_02055.
(R)-2,3-Dihydroxypropane-1-sulfonate <=> (2R)-3-Sulfolactate. (R)-2,3-Dihydroxypropane-1-sulfonate + 2 NAD+ + H2O <=> (2R)-3-Sulfolactate + 2 NADH + 2 H+ (R09545, EC 1.1.1.308). Catalysed by sulfopropanediol 3-dehydrogenase: hisD (FHG12_20705).
Nitroalkane <=> Nitrite. Ethylnitronate + Oxygen + Reduced FMN <=> Acetaldehyde + Nitrite + FMN + H2O (R00025, EC 1.13.12.16). Catalysed by nitronate monooxygenase: FHG12_12045.
Peptide <=> L-Proline. Peptide + H2O <=> L-Proline + Peptide (R00135, EC 3.4.11.5). Catalysed by proline iminopeptidase: FHG12_01505.
4-Hydroxy-2-oxoglutarate <=> Glyoxylate. 4-Hydroxy-2-oxoglutarate <=> Pyruvate + Glyoxylate (R00470, EC 4.1.3.42). Catalysed by 2-dehydro-3-deoxyphosphogluconate aldolase / (4S)-4-hydroxy-2-oxoglutarate aldolase: FHG12_20905.
L-Asparagine <=> L-Aspartate. L-Asparagine + H2O <=> L-Aspartate + Ammonia (R00485, EC 3.5.1.1). Catalysed by L-asparaginase: FHG12_01145; L-asparaginase / beta-aspartyl-peptidase: FHG12_17535, FHG12_19070.
L-Asparagine <=> L-Aspartate. ATP + L-Aspartate + L-Glutamine + H2O <=> AMP + Diphosphate + L-Asparagine + L-Glutamate (R00578, EC 6.3.5.4). Catalysed by asparagine synthase (glutamine-hydrolysing): asnB (FHG12_04125), asnB (FHG12_04240).
ITP <=> IMP. ITP + H2O <=> IMP + Diphosphate (R00720, EC 3.6.1.66). Catalysed by XTP/dITP diphosphohydrolase: rdgB.
ITP <=> IDP. ATP + IDP <=> ADP + ITP (R00722, EC 2.7.4.6). Catalysed by nucleoside-diphosphate kinase: FHG12_05490.
Ethanol <=> Acetaldehyde. Ethanol + NADP+ <=> Acetaldehyde + NADPH + H+ (R00746, EC 1.1.1.2). Catalysed by alcohol dehydrogenase (NADP+): FHG12_05080, FHG12_20645.
Dolichyl phosphate D-mannose <=> GDP-mannose + Dolichyl phosphate. GDP-mannose + Dolichyl phosphate <=> GDP + Dolichyl phosphate D-mannose (R01009, EC 2.4.1.83). Catalysed by dolichol-phosphate mannosyltransferase: FHG12_14645, FHG12_18380.
ADP-ribose <=> D-Ribose 5-phosphate. ADP-ribose + H2O <=> AMP + D-Ribose 5-phosphate (R01054, EC 3.6.1.13, 3.6.1.-). Catalysed by ADP-ribose diphosphatase: FHG12_00060, FHG12_17575.
O-Acetyl-L-homoserine <=> L-Homocysteine. O-Acetyl-L-homoserine + Hydrogen sulfide <=> L-Homocysteine + Acetate (R01287, EC 2.5.1.49). Catalysed by O-acetylhomoserine (thiol)-lyase: FHG12_11195.
2-Oxosuccinamate <=> Oxaloacetate. 2-Oxosuccinamate + H2O <=> Oxaloacetate + Ammonia (R00348, EC 3.5.1.3). Catalysed by omega-amidase: FHG12_10735.
Acyl-[acyl-carrier protein] <=> trans-2,3-Dehydroacyl-[acyl-carrier protein]. Acyl-[acyl-carrier protein] + NADP+ <=> trans-2,3-Dehydroacyl-[acyl-carrier protein] + NADPH + H+ (R01404, EC 1.3.1.10). Catalysed by enoyl-[acyl-carrier protein] reductase I: FHG12_03940.
5-Methylcytosine <=> Thymine. 5-Methylcytosine + H2O <=> Thymine + Ammonia (R01411, EC 3.5.4.1). Catalysed by cytosine/creatinine deaminase: FHG12_17300.
1,4-beta-D-Xylan <=> D-Xylose. D-Xylose + 1,4-beta-D-Xylan <=> 1,4-beta-D-Xylan + H2O (R01433, EC 3.2.1.37). Catalysed by xylan 1,4-beta-xylosidase: FHG12_04690, FHG12_05900, FHG12_08840, FHG12_09285, FHG12_11450, FHG12_20670.
D-Xylose <=> D-Xylulose (R01432, EC 5.3.1.5). Catalysed by xylose isomerase: xylA.
Cob(I)alamin <=> Cobamide coenzyme. ATP + Cob(I)alamin <=> Triphosphate + Cobamide coenzyme (R01492, EC 2.5.1.17). Catalysed by cob(I)alamin adenosyltransferase: FHG12_13630.
Deoxycytidine <=> dCMP. dCMP + H2O <=> Deoxycytidine + Orthophosphate (R01664, EC 3.1.3.5). Catalysed by 5'-nucleotidase: FHG12_13250; 5'/3'-nucleotidase: surE.
Deoxycytidine <=> dCMP. ATP + Deoxycytidine <=> ADP + dCMP (R01666, EC 2.7.1.74). Catalysed by deoxyadenosine/deoxycytidine kinase: FHG12_03300.
Pyridoxal <=> Pyridoxine. Pyridoxine + NADP+ <=> Pyridoxal + NADPH + H+ (R01708, EC 1.1.1.65). Catalysed by pyridoxine 4-dehydrogenase: FHG12_19235.
Pyridoxal <=> Pyridoxamine. Pyridoxamine + H2O + Oxygen <=> Pyridoxal + Ammonia + Hydrogen peroxide (R01710, EC 1.4.3.5). Catalysed by pyridoxamine 5'-phosphate oxidase: pdxH.
Pyridoxal <=> Pyridoxine. Pyridoxine + Oxygen <=> Pyridoxal + Hydrogen peroxide (R01711, EC 1.4.3.5). Catalysed by pyridoxamine 5'-phosphate oxidase: pdxH.
(R)-S-Lactoylglutathione <=> (R)-Lactate. (R)-S-Lactoylglutathione + H2O <=> Glutathione + (R)-Lactate (R01736, EC 3.1.2.6). Catalysed by hydroxyacylglutathione hydrolase: FHG12_02980, FHG12_05680, FHG12_19430.
O-Acetyl-L-homoserine <=> L-Homoserine. Acetyl-CoA + L-Homoserine <=> CoA + O-Acetyl-L-homoserine (R01776, EC 2.3.1.31). Catalysed by homoserine O-acetyltransferase/O-succinyltransferase: FHG12_00935, metX.
O-Acetyl-L-homoserine <=> L-Homocysteine. O-Acetyl-L-homoserine + Thiosulfate + Thioredoxin + H+ <=> L-Homocysteine + Sulfite + Thioredoxin disulfide + Acetate (R02026). Catalysed by O-acetylhomoserine (thiol)-lyase: FHG12_11195.
Imidazole-4-acetaldehyde <=> Imidazole-4-acetate. Imidazole-4-acetaldehyde + NAD+ + H2O <=> Imidazole-4-acetate + NADH + H+ (R04065, EC 1.2.1.3). Catalysed by aldehyde dehydrogenase (NAD+): FHG12_10370.
N-Methylhistamine <=> Methylimidazole acetaldehyde. N-Methylhistamine + H2O + Oxygen <=> Methylimidazole acetaldehyde + Ammonia + Hydrogen peroxide (R04674, EC 1.4.3.4). Catalysed by monoamine oxidase: FHG12_15680.
Nicotinamide-beta-riboside <=> Nicotinamide. Nicotinamide-beta-riboside + Orthophosphate <=> Nicotinamide + alpha-D-Ribose 1-phosphate (R02294, EC 2.4.2.1). Catalysed by purine-nucleoside phosphorylase: FHG12_03030.
Nicotinamide-beta-riboside <=> Nicotinamide D-ribonucleotide. Nicotinamide D-ribonucleotide + H2O <=> Nicotinamide-beta-riboside + Orthophosphate (R02323, EC 3.1.3.5). Catalysed by 5'-nucleotidase: FHG12_13250; 5'/3'-nucleotidase: surE.
Nicotinamide D-ribonucleotide <=> NAD+. ATP + Nicotinamide D-ribonucleotide <=> Diphosphate + NAD+ (R00137, EC 2.7.7.18). Catalysed by nicotinate-nucleotide adenylyltransferase: FHG12_11600.
Nicotinamide D-ribonucleotide <=> Nicotinate D-ribonucleotide. Nicotinamide D-ribonucleotide + H2O <=> Nicotinate D-ribonucleotide + Ammonia (R02322, EC 3.5.1.42). Catalysed by nicotinamide-nucleotide amidase: FHG12_03370.
L-Rhamnose <=> L-Rhamnulose (R02437, EC 5.3.1.14). Catalysed by L-rhamnose isomerase / sugar isomerase: FHG12_04635.
Deoxycytidine <=> Deoxyuridine. Deoxycytidine + H2O <=> Deoxyuridine + Ammonia (R02485, EC 3.5.4.5). Catalysed by cytidine deaminase: cdd.
Deoxyuridine <=> dUMP. ATP + Deoxyuridine <=> ADP + dUMP (R02099, EC 2.7.1.21). Catalysed by thymidine kinase: FHG12_05530.
Deoxyuridine <=> dUMP. dUMP + H2O <=> Deoxyuridine + Orthophosphate (R02102, EC 3.1.3.5). Catalysed by 5'-nucleotidase: FHG12_13250; 5'/3'-nucleotidase: surE.
Deoxyuridine <=> Uracil. Deoxyuridine + Orthophosphate <=> Uracil + 2-Deoxy-D-ribose 1-phosphate (R02484, EC 2.4.2.3, 2.4.2.1). Catalysed by uridine phosphorylase: FHG12_19885; purine-nucleoside phosphorylase: FHG12_03030.
(R)-Lactaldehyde <=> Methylglyoxal. (R)-Lactaldehyde + NAD+ <=> Methylglyoxal + NADH + H+ (R02527, EC 1.1.1.79). Catalysed by glyoxylate/hydroxypyruvate reductase: FHG12_00770.
(R)-S-Lactoylglutathione <=> Methylglyoxal. (R)-S-Lactoylglutathione <=> Glutathione + Methylglyoxal (R02530, EC 4.4.1.5). Catalysed by lactoylglutathione lyase: FHG12_01950.
beta-D-Fructose 6-phosphate <=> alpha-D-Glucose 6-phosphate. alpha-D-Glucose 6-phosphate <=> beta-D-Fructose 6-phosphate (R02740, EC 5.3.1.9). Catalysed by transaldolase / glucose-6-phosphate isomerase: FHG12_09235.
2-Deoxy-D-ribose 5-phosphate <=> D-Glyceraldehyde 3-phosphate. 2-Deoxy-D-ribose 5-phosphate <=> D-Glyceraldehyde 3-phosphate + Acetaldehyde (R01066, EC 4.1.2.4). Catalysed by deoxyribose-phosphate aldolase: deoC (FHG12_11955).
3-Oxoacyl-[acyl-carrier protein] <=> (3R)-3-Hydroxyacyl-[acyl-carrier protein]. (3R)-3-Hydroxyacyl-[acyl-carrier protein] + NADP+ <=> 3-Oxoacyl-[acyl-carrier protein] + NADPH + H+ (R02767, EC 1.1.1.100). Catalysed by 3-oxoacyl-[acyl-carrier protein] reductase: fabG, FHG12_07385, FHG12_19510.
(3R)-3-Hydroxyacyl-[acyl-carrier protein] <=> trans-2,3-Dehydroacyl-[acyl-carrier protein]. (3R)-3-Hydroxyacyl-[acyl-carrier protein] <=> trans-2,3-Dehydroacyl-[acyl-carrier protein] + H2O (R10208, EC 4.2.1.59). Catalysed by UDP-3-O-[3-hydroxymyristoyl] N-acetylglucosamine deacetylase / 3-hydroxyacyl-[acyl-carrier-protein] dehydratase: FHG12_19825.
UDP-N-acetylmuramoyl-L-alanine <=> UDP-N-acetylmuramoyl-L-alanyl-D-glutamate. ATP + UDP-N-acetylmuramoyl-L-alanine + D-Glutamate <=> ADP + Orthophosphate + UDP-N-acetylmuramoyl-L-alanyl-D-glutamate (R02783, EC 6.3.2.9). Catalysed by UDP-N-acetylmuramoylalanine--D-glutamate ligase: murD (FHG12_02750).
UDP-N-acetylmuramoyl-L-alanyl-gamma-D-glutamyl-L-lysine <=> UDPMurNAc(oyl-L-Ala-D-gamma-Glu-L-Lys-D-Ala-D-Ala). ATP + UDP-N-acetylmuramoyl-L-alanyl-gamma-D-glutamyl-L-lysine + D-Alanyl-D-alanine <=> ADP + Orthophosphate + UDPMurNAc(oyl-L-Ala-D-gamma-Glu-L-Lys-D-Ala-D-Ala) (R04573, EC 6.3.2.10). Catalysed by Alr-MurF fusion protein: FHG12_06395; UDP-N-acetylmuramoyl-tripeptide--D-alanyl-D-alanine ligase: FHG12_10725.
UDPMurNAc(oyl-L-Ala-D-gamma-Glu-L-Lys-D-Ala-D-Ala) <=> MurAc(oyl-L-Ala-D-gamma-Glu-L-Lys-D-Ala-D-Ala)-diphospho-undecaprenol. UDPMurNAc(oyl-L-Ala-D-gamma-Glu-L-Lys-D-Ala-D-Ala) + di-trans,poly-cis-Undecaprenyl phosphate <=> UMP + MurAc(oyl-L-Ala-D-gamma-Glu-L-Lys-D-Ala-D-Ala)-diphospho-undecaprenol (R05629, EC 2.7.8.13). Catalysed by phospho-N-acetylmuramoyl-pentapeptide-transferase: FHG12_02755.
MurAc(oyl-L-Ala-D-gamma-Glu-L-Lys-D-Ala-D-Ala)-diphospho-undecaprenol <=> Undecaprenyl-diphospho-N-acetylmuramoyl-(N-acetylglucosamine)-L-alanyl-gamma-D-glutamyl-L-lysyl-D-alanyl-D-alanine. MurAc(oyl-L-Ala-D-gamma-Glu-L-Lys-D-Ala-D-Ala)-diphospho-undecaprenol + UDP-N-acetyl-alpha-D-glucosamine <=> Undecaprenyl-diphospho-N-acetylmuramoyl-(N-acetylglucosamine)-L-alanyl-gamma-D-glutamyl-L-lysyl-D-alanyl-D-alanine + UDP (R05662, EC 2.4.1.227). Catalysed by UDP-N-acetylglucosamine--N-acetylmuramyl-(pentapeptide) pyrophosphoryl-undecaprenol N-acetylglucosamine transferase: murG.
XTP <=> Xanthosine 5'-phosphate. XTP + H2O <=> Xanthosine 5'-phosphate + Diphosphate (R02720, EC 3.6.1.66). Catalysed by XTP/dITP diphosphohydrolase: rdgB.
5-Hydroxyindoleacetaldehyde <=> Serotonin. Serotonin + H2O + Oxygen <=> 5-Hydroxyindoleacetaldehyde + Ammonia + Hydrogen peroxide (R02908, EC 1.4.3.4). Catalysed by monoamine oxidase: FHG12_15680.
Pantetheine <=> Pantetheine 4'-phosphate. ATP + Pantetheine <=> ADP + Pantetheine 4'-phosphate (R02971, EC 2.7.1.33). Catalysed by type III pantothenate kinase: FHG12_08060.
Leukotriene B4 <=> Leukotriene A4. Leukotriene A4 + H2O <=> Leukotriene B4 (R03057, EC 3.3.2.6). Catalysed by leukotriene-A4 hydrolase: FHG12_17545.
UDP-N-acetylmuramoyl-L-alanine <=> UDP-N-acetylmuramate. ATP + UDP-N-acetylmuramate + L-Alanine <=> ADP + Orthophosphate + UDP-N-acetylmuramoyl-L-alanine (R03193, EC 6.3.2.8). Catalysed by UDP-N-acetylmuramate--alanine ligase: FHG12_02735.
4-Trimethylammoniobutanal <=> 4-Trimethylammoniobutanoate. 4-Trimethylammoniobutanal + NAD+ + H2O <=> 4-Trimethylammoniobutanoate + NADH + H+ (R03283, EC 1.2.1.3). Catalysed by aldehyde dehydrogenase (NAD+): FHG12_10370.
2-Carboxy-2,5-dihydro-5-oxofuran-2-acetate <=> 3-Carboxy-cis,cis-muconate (R03307, EC 5.5.1.2). Catalysed by 3-carboxy-cis,cis-muconate cycloisomerase: pcaB (FHG12_20745).
3-Carboxy-cis,cis-muconate <=> 3,4-Dihydroxybenzoate. 3,4-Dihydroxybenzoate + Oxygen <=> 3-Carboxy-cis,cis-muconate (R01631, EC 1.13.11.3). Catalysed by protocatechuate 3,4-dioxygenase, alpha subunit: pcaG (FHG12_20740); protocatechuate 3,4-dioxygenase, beta subunit: pcaH (FHG12_20735).
2-Carboxy-2,5-dihydro-5-oxofuran-2-acetate <=> 2-Oxo-2,3-dihydrofuran-5-acetate. 2-Carboxy-2,5-dihydro-5-oxofuran-2-acetate <=> 2-Oxo-2,3-dihydrofuran-5-acetate + CO2 (R03470, EC 4.1.1.44). Catalysed by 4-carboxymuconolactone decarboxylase: pcaC (FHG12_20755).
3'-AMP <=> Adenosine. 3'-AMP + H2O <=> Adenosine + Orthophosphate (R01562, EC 3.1.3.6). Catalysed by 5'/3'-nucleotidase: surE.
3'-UMP <=> Uridine. 3'-UMP + H2O <=> Uridine + Orthophosphate (R01877, EC 3.1.3.6). Catalysed by 5'/3'-nucleotidase: surE.
Carbamate <=> Carbamoyl phosphate. ATP + Carbamate <=> ADP + Carbamoyl phosphate (R01395, EC 6.3.5.5). Catalysed by carbamoyl-phosphate synthase large subunit: carB; carbamoyl-phosphate synthase small subunit: carA.
D-Allose 6-phosphate <=> D-Allulose 6-phosphate (R09030, EC 5.3.1.6). Catalysed by ribose 5-phosphate isomerase B: rpiB.
Hydrogen selenide <=> Selenophosphoric acid. ATP + Hydrogen selenide + H2O <=> AMP + Selenophosphoric acid + Orthophosphate (R03595, EC 2.7.9.3). Catalysed by selenide, water dikinase: selD (FHG12_06355).
Aminoacetone <=> Methylglyoxal. Aminoacetone + H2O + Oxygen <=> Methylglyoxal + Ammonia + Hydrogen peroxide (R02529, EC 1.4.3.4). Catalysed by monoamine oxidase: FHG12_15680.
Phylloquinone <=> Phylloquinol. Phylloquinone + NADH + H+ <=> Phylloquinol + NAD+ (R03816, EC 1.6.5.2). Catalysed by NAD(P)H dehydrogenase (quinone): wrbA; NAD(P)H dehydrogenase (quinone): FHG12_16105.
Glutaminyl-tRNA <=> L-Glutamyl-tRNA(Gln). Glutaminyl-tRNA + L-Glutamate + Orthophosphate + ADP <=> L-Glutamyl-tRNA(Gln) + L-Glutamine + ATP + H2O (R03905, EC 6.3.5.7). Catalysed by aspartyl-tRNA(Asn)/glutamyl-tRNA(Gln) amidotransferase subunit A: gatA (FHG12_11055); aspartyl-tRNA(Asn)/glutamyl-tRNA(Gln) amidotransferase subunit B: gatB (FHG12_18145); aspartyl-tRNA(Asn)/glutamyl-tRNA(Gln) amidotransferase subunit C: gatC (FHG12_13645).
3'-CMP <=> Cytidine. 3'-CMP + H2O <=> Cytidine + Orthophosphate (R02370, EC 3.1.3.6). Catalysed by 5'/3'-nucleotidase: surE.
3-Hydroxyisovaleryl-CoA <=> 3-Methylcrotonyl-CoA. 3-Hydroxyisovaleryl-CoA <=> 3-Methylcrotonyl-CoA + H2O (R04137, EC 4.2.1.17). Catalysed by enoyl-CoA hydratase: FHG12_20020.
Globoside <=> alpha-D-Galactosyl-(1->4)-beta-D-galactosyl-(1->4)-beta-D-glucosyl-(1<->1)-ceramide. alpha-D-Galactosyl-(1->4)-beta-D-galactosyl-(1->4)-beta-D-glucosyl-(1<->1)-ceramide + N-Acetyl-D-galactosamine <=> Globoside + H2O (R04184, EC 3.2.1.52). Catalysed by hexosaminidase: FHG12_13920.
alpha-D-Galactosyl-(1->4)-beta-D-galactosyl-(1->4)-beta-D-glucosyl-(1<->1)-ceramide <=> Lactosylceramide. alpha-D-Galactosyl-(1->4)-beta-D-galactosyl-(1->4)-beta-D-glucosyl-(1<->1)-ceramide + H2O <=> D-Galactose + Lactosylceramide (R03618, EC 3.2.1.22). Catalysed by alpha-galactosidase: FHG12_15580, FHG12_16655, FHG12_20625.
(2S,3S)-3-Hydroxy-2-methylbutanoyl-CoA <=> 2-Methylbut-2-enoyl-CoA. (2S,3S)-3-Hydroxy-2-methylbutanoyl-CoA <=> 2-Methylbut-2-enoyl-CoA + H2O (R04204, EC 4.2.1.17). Catalysed by enoyl-CoA hydratase: FHG12_20020.
N-Acetyl-D-galactosaminyl-(N-acetylneuraminyl)-D-galactosyl-D-glucosylceramide <=> GM3. N-Acetyl-D-galactosaminyl-(N-acetylneuraminyl)-D-galactosyl-D-glucosylceramide + H2O <=> GM3 + N-Acetyl-D-galactosamine (R04586, EC 3.2.1.52). Catalysed by hexosaminidase: FHG12_13920.
5-Hydroxyindoleacetaldehyde <=> 5-Hydroxyindoleacetate. 5-Hydroxyindoleacetaldehyde + NAD+ + H2O <=> 5-Hydroxyindoleacetate + H+ + NADH (R04903, EC 1.2.1.3). Catalysed by aldehyde dehydrogenase (NAD+): FHG12_10370.
5-Hydroxykynurenamine <=> 4,6-Dihydroxyquinoline. 5-Hydroxykynurenamine + H2O + Oxygen <=> 4,6-Dihydroxyquinoline + Ammonia + Hydrogen peroxide + H2O (R04908, EC 1.4.3.4). Catalysed by monoamine oxidase: FHG12_15680.
5-Hydroxykynurenamine <=> 5-Hydroxykynurenine. 5-Hydroxykynurenamine + CO2 <=> 5-Hydroxykynurenine (R04909, EC 4.1.1.28). Catalysed by aromatic-L-amino-acid/L-tryptophan decarboxylase: FHG12_02930.
Se-Methyl-L-selenocysteine <=> Methaneselenol. Se-Methyl-L-selenocysteine + H2O <=> Pyruvate + Ammonia + Methaneselenol (R09366, EC 4.4.1.1). Catalysed by cystathionine gamma-lyase: FHG12_12725.
Selenohomocysteine <=> L-Selenomethionine. Selenohomocysteine + 5-Methyltetrahydropteroyltri-L-glutamate <=> L-Selenomethionine + Tetrahydropteroyltri-L-glutamate (R09365, EC 2.1.1.13). Catalysed by 5-methyltetrahydrofolate--homocysteine methyltransferase: metH.
L-Selenomethionine <=> Methaneselenol. L-Selenomethionine + H2O <=> Methaneselenol + Ammonia + 2-Oxobutanoate (R04770, EC 4.4.1.1). Catalysed by cystathionine gamma-lyase: FHG12_12725.
L-Selenomethionine <=> Selenomethionyl-tRNA(Met). ATP + L-Selenomethionine + tRNA(Met) <=> AMP + Diphosphate + Selenomethionyl-tRNA(Met) (R04773, EC 6.1.1.10). Catalysed by methionyl-tRNA synthetase: metG (FHG12_04495).
D-Urobilinogen <=> Bilirubin beta-diglucuronide. Bilirubin beta-diglucuronide + 2 H2O + 3 Reduced acceptor <=> D-Urobilinogen + 2 D-Glucuronate + 3 Acceptor (R04979, EC 3.2.1.31). Catalysed by beta-glucuronidase: FHG12_03540.
GA2 <=> Lactosylceramide. GA2 + H2O <=> Lactosylceramide + N-Acetyl-D-galactosamine (R03492, EC 3.2.1.52). Catalysed by hexosaminidase: FHG12_13920.
Guanosine 3'-phosphate <=> Guanosine. Guanosine 3'-phosphate + H2O <=> Guanosine + Orthophosphate (R02148, EC 3.1.3.6). Catalysed by 5'/3'-nucleotidase: surE.
trans-3-Chloroacrylic acid <=> trans-3-Chloroallyl aldehyde. trans-3-Chloroallyl aldehyde + H2O <=> trans-3-Chloroacrylic acid + 2 H+ (R05237, EC 1.2.1.3). Catalysed by aldehyde dehydrogenase (NAD+): FHG12_10370.
cis-3-Chloroacrylic acid <=> cis-3-Chloroallyl aldehyde. cis-3-Chloroallyl aldehyde + H2O <=> cis-3-Chloroacrylic acid + 2 H+ (R05238, EC 1.2.1.3). Catalysed by aldehyde dehydrogenase (NAD+): FHG12_10370.
Chloroacetic acid <=> Chloroacetaldehyde. Chloroacetaldehyde + NAD+ + H2O <=> Chloroacetic acid + NADH + H+ (R05286, EC 1.2.1.3). Catalysed by aldehyde dehydrogenase (NAD+): FHG12_10370.
Chloroacetic acid <=> Glycolate. Chloroacetic acid + H2O <=> Glycolate + Hydrochloric acid (R05287, EC 3.8.1.2). Catalysed by 2-haloacid dehalogenase: FHG12_10830.
cis-2-Chloro-4-carboxymethylenebut-2-en-1,4-olide <=> 2-Chloromaleylacetate. cis-2-Chloro-4-carboxymethylenebut-2-en-1,4-olide + H2O <=> 2-Chloromaleylacetate (R05511, EC 3.1.1.45). Catalysed by carboxymethylenebutenolidase: FHG12_00525, FHG12_03855, FHG12_16110.
4-Chlorocatechol <=> 5-Chloro-2-hydroxymuconic semialdehyde. 4-Chlorocatechol + Oxygen <=> 5-Chloro-2-hydroxymuconic semialdehyde (R05406, EC 1.13.11.2). Catalysed by catechol 2,3-dioxygenase: FHG12_01990.
L-Allothreonine <=> Glycine. L-Allothreonine <=> Glycine + Acetaldehyde (R06171, EC 4.1.2.48). Catalysed by threonine aldolase: ltaE.
(6Z,9Z,12Z)-Octadecatrienoic acid <=> Linoleate. Linoleate + 2 Reduced ferredoxin + Oxygen + 2 H+ <=> (6Z,9Z,12Z)-Octadecatrienoic acid + 2 Oxidized ferredoxin + 2 H2O (R07063, EC 1.14.19.46). Catalysed by sn-1 linoleoyl-lipid 6-desaturase: FHG12_14055, FHG12_18880.
4-Fluoromuconolactone <=> 2-Maleylacetate. 4-Fluoromuconolactone + H2O <=> 2-Maleylacetate + Hydrofluoric acid (R08121, EC 3.1.1.45). Catalysed by carboxymethylenebutenolidase: FHG12_00525, FHG12_03855, FHG12_16110.
Linamarin <=> Acetone cyanohydrin. Linamarin + H2O <=> Acetone cyanohydrin + beta-D-Glucose (R10040, EC 3.2.1.21). Catalysed by beta-glucosidase: FHG12_00965, FHG12_01785, bglX, FHG12_09215, FHG12_16335, FHG12_16350; beta-glucosidase: FHG12_20690.
L-Allothreonine <=> L-2-Amino-3-oxobutanoic acid. L-Allothreonine + NADP+ <=> L-2-Amino-3-oxobutanoic acid + NADPH + H+ (R10851, EC 1.1.1.381). Catalysed by 3-hydroxy acid dehydrogenase / malonic semialdehyde reductase: FHG12_19975.
(S)-2-Aminobutanoate <=> 2-Oxobutanoate. (S)-2-Aminobutanoate + 2-Oxoglutarate <=> 2-Oxobutanoate + L-Glutamate (R10991, EC 2.6.1.42). Catalysed by branched-chain amino acid aminotransferase: FHG12_13625, FHG12_17690.
Isomaltose <=> D-Glucose. Isomaltose + H2O <=> alpha-D-Glucose + D-Glucose (R01718, EC 3.2.1.10). Catalysed by oligo-1,6-glucosidase: FHG12_01210.
H. pylori KDO2-lipid IVA <=> Stearoyl-KDO2-lipid IVA. Octadecanoyl-[acyl-carrier protein] + H. pylori KDO2-lipid IVA <=> Stearoyl-KDO2-lipid IVA + Acyl-carrier protein (R12193, EC 2.3.1.-). Catalysed by Kdo2-lipid IVA lauroyltransferase/acyltransferase: FHG12_03700, FHG12_03705.
Acyl-[acyl-carrier protein] <=> Acyl phosphate. Acyl-[acyl-carrier protein] + Orthophosphate <=> Acyl phosphate + Acyl-carrier protein (R12240, EC 2.3.1.274). Catalysed by phosphate acyltransferase: plsX (FHG12_20375).
Daidzin <=> Daidzein. Daidzin + H2O <=> Daidzein + beta-D-Glucose (R13051, EC 3.2.1.21). Catalysed by beta-glucosidase: FHG12_00965, FHG12_01785, bglX, FHG12_09215, FHG12_16335, FHG12_16350; beta-glucosidase: FHG12_20690.
beta-L-Fucopyranose <=> L-Fucono-1,5-lactone. beta-L-Fucopyranose + NADP+ <=> L-Fucono-1,5-lactone + NADPH + H+ (R13105, EC 1.1.1.435). Catalysed by L-fucose dehydrogenase: FHG12_02060.
Acyl-[acyl-carrier protein] + Malonyl-[acyl-carrier protein] <=> 3-Oxoacyl-[acyl-carrier protein] + CO2 + Acyl-carrier protein (R02768, EC 2.3.1.179). Catalysed by 3-oxoacyl-[acyl-carrier-protein] synthase II: FHG12_01540, fabF.

## Other genes on the map
FHG12_13460: c-type cytochrome [K00406]
FHG12_13040: acyl-CoA desaturase [K00507; EC 1.14.19.1]
atpB (FHG12_06615): F0F1 ATP synthase subunit A [K02108]
FHG12_06605: F0F1 ATP synthase subunit B [K02109]
atpE (FHG12_06610): ATP synthase F0 subunit C [K02110]
FHG12_06595: F0F1 ATP synthase subunit alpha [K02111; EC 7.1.2.2, 7.2.2.1]
atpD (FHG12_04470): F0F1 ATP synthase subunit beta [K02112; EC 7.1.2.2, 7.2.2.1]
atpH (FHG12_06600): ATP synthase F1 subunit delta [K02113]
atpC (FHG12_04465): ATP synthase F1 subunit epsilon [K02114]
atpG (FHG12_06590): ATP synthase F1 subunit gamma [K02115]
FHG12_13850: cytochrome c oxidase subunit I [K02274; EC 7.1.1.9]
FHG12_13845: cytochrome c oxidase subunit II [K02275; EC 7.1.1.9]
FHG12_13865: cytochrome oxidase subunit III [K02276; EC 7.1.1.9]
FHG12_13870: cytochrome oxidase subunit III [K02276; EC 7.1.1.9]
FHG12_19325: cytochrome c oxidase subunit III [K02276; EC 7.1.1.9]
FHG12_13875: hypothetical protein [K02277; EC 7.1.1.9]
nagB (FHG12_07880): glucosamine-6-phosphate deaminase [K02564; EC 3.5.99.6]
FHG12_12860: glycosyltransferase family 9 protein [K02843; EC 2.4.99.24]
FHG12_11580: O-antigen ligase family protein [K02847; EC 2.4.99.26]
FHG12_11720: O-antigen ligase family protein [K02847; EC 2.4.99.26]
FHG12_02770: PASTA domain-containing protein [K03587; EC 3.4.16.4]
mtgA (FHG12_18995): monofunctional biosynthetic peptidoglycan transglycosylase [K03814; EC 2.4.99.28]
FHG12_05270: NAD(P)/FAD-dependent oxidoreductase [K03885; EC 1.6.5.9]
FHG12_07170: NAD(P)/FAD-dependent oxidoreductase [K03885; EC 1.6.5.9]
FHG12_06635: penicillin-binding protein [K05366; EC 2.4.99.28, 3.4.16.4]
FHG12_12980: penicillin-binding protein [K05366; EC 2.4.99.28, 3.4.16.4]
pbpC (FHG12_04740): penicillin-binding protein 1C [K05367; EC 2.4.99.28]
mrdA (FHG12_05560): penicillin-binding protein 2 [K05515; EC 3.4.16.4]
FHG12_19215: peptidoglycan glycosyltransferase [K05515; EC 3.4.16.4]
FHG12_14155: hypothetical protein [K07259; EC 3.4.16.4, 3.4.21.-]
FHG12_16390: c-type cytochrome [K08738]
FHG12_10710: c-type cytochrome [K08906]
crtI (FHG12_08555): phytoene desaturase [K10210; EC 1.14.99.44]
ccoN (FHG12_13475): cytochrome-c oxidase, cbb3-type subunit I [K15862; EC 7.1.1.9]
FHG12_14455: DoxX family membrane protein [K16937; EC 1.8.5.2]

## Modules complete in this genome
Lysine biosynthesis, DAP aminotransferase pathway, aspartate => lysine (M00527)
Valine/isoleucine biosynthesis, pyruvate => valine / 2-oxobutanoate => isoleucine (M00019)
Cysteine biosynthesis, serine => cysteine (M00021)
Tryptophan biosynthesis, chorismate => tryptophan (M00023)
Histidine biosynthesis, PRPP => histidine (M00026)
Pyrimidine degradation, uracil => beta-alanine, thymine => 3-aminoisobutanoate (M00046)
Adenine ribonucleotide biosynthesis, IMP => ADP,ATP (M00049)
Guanine ribonucleotide biosynthesis, IMP => GDP,GTP (M00050)
Pyrimidine ribonucleotide biosynthesis, UMP => UDP/UTP,CDP/CTP (M00052)
Deoxyribonucleotide biosynthesis, ADP/GDP/CDP/UDP => dATP/dGTP/dCTP/dUTP (M00053)
beta-Oxidation, acyl-CoA synthesis (M00086)
GABA biosynthesis, eukaryotes, putrescine => GABA (M00135)
CMP-KDO biosynthesis, ribulose-5P => CMP-KDO (M00063)
ADP-LDmanHep biosynthesis, sedoheptulose-7P => ADP-LDmanHep (M00064)
Cysteine biosynthesis, homocysteine + serine => cysteine (M00338)
Histidine degradation, histidine => N-formiminoglutamate => glutamate (M00045)
NADH:quinone oxidoreductase, prokaryotes (M00144)
Citrate cycle, first carbon oxidation, oxaloacetate => 2-oxoglutarate (M00010)
Citrate cycle, second carbon oxidation, 2-oxoglutarate => oxaloacetate (M00011)
Glyoxylate cycle (M00012)
Glycolysis, core module involving three-carbon compounds (M00002)
Gluconeogenesis, oxaloacetate => fructose-6P (M00003)
Pentose phosphate pathway (Pentose phosphate cycle) (M00004)
PRPP biosynthesis, ribose-5P => PRPP (M00005)
Pentose phosphate pathway, oxidative phase, glucose-6P => ribulose-5P (M00006)
Pentose phosphate pathway, non-oxidative phase, fructose-6P => ribose-5P (M00007)
Citrate cycle (TCA cycle, Krebs cycle) (M00009)
Proline biosynthesis, glutamate => proline (M00015)
Threonine biosynthesis, aspartate => homoserine => threonine (M00018)
Heme biosynthesis, plants and bacteria, glutamate => heme (M00121)
Biotin biosynthesis, pimeloyl-ACP/CoA => biotin (M00123)
Lycopene biosynthesis, geranylgeranyl-PP => lycopene (M00097)
Cytochrome c oxidase, prokaryotes (M00155)
Glycine cleavage system (M00621)
Galactose degradation, Leloir pathway, galactose => alpha-D-glucose-1P (M00632)
UDP-Gal biosynthesis, Gal => UDP-Gal (M00554)
Isoleucine biosynthesis, threonine => 2-oxobutanoate => isoleucine (M00570)
F-type ATPase, prokaryotes and chloroplasts (M00157)
Phosphate acetyltransferase-acetate kinase pathway, acetyl-CoA => acetate (M00579)
Leucine biosynthesis, 2-oxoisovalerate => 2-oxoisocaproate (M00432)
Fatty acid biosynthesis, initiation (M00082)
Fatty acid biosynthesis, elongation (M00083)
Pyruvate oxidation, pyruvate => acetyl-CoA (M00307)
Phosphatidylethanolamine (PE) biosynthesis, PA => PS => PE (M00093)
Glycogen degradation, glycogen => glucose-6P (M00855)
dTDP-L-Rha biosynthesis, Glc-1P => dTDP-L-Rha (M00793)
Lipoic acid biosynthesis, plants and bacteria, octanoyl-ACP => dihydrolipoyl-E2/H (M00881)
Proline degradation, proline => glutamate (M00970)
Proline metabolism (M00972)
Guanine ribonucleotide degradation, GMP => Urate (M00959)
GDP-L-Fuc biosynthesis, GDP-Man => GDP-L-Fuc (M01016)
UDP-GalNAcA biosynthesis, UDP-GlcNAc => UDP-GalNAcA (M01036)
UDP-GlcA/GalA biosynthesis, UDP-Glc => UDP-GlcA => UDP-GalA (M00999)
Astaxanthin biosynthesis, beta-carotene => astaxanthin (M01044)
UDP-Galf biosynthesis, UDP-Glc => UDP-Galf (M01004)
dTDP-D-Fuc4NAc biosynthesis, Glc-1P => dTDP-D-Fuc4NAc (M01025)
Zeaxanthin biosynthesis, lycopene => beta-carotene => zeaxanthin (M01045)
GDP-Man biosynthesis, Fru-6P => GDP-Man (M01000)

## Related pathways
Glycolysis / Gluconeogenesis; Citrate cycle (TCA cycle); Pentose phosphate pathway; Pentose and glucuronate interconversions; Fructose and mannose metabolism; Galactose metabolism; Ascorbate and aldarate metabolism; Fatty acid biosynthesis; Fatty acid degradation; Steroid biosynthesis; Ubiquinone and other terpenoid-quinone biosynthesis; Oxidative phosphorylation; Arginine biosynthesis; Purine metabolism; Pyrimidine metabolism; Alanine, aspartate and glutamate metabolism; Glycine, serine and threonine metabolism; Monobactam biosynthesis; Cysteine and methionine metabolism; Valine, leucine and isoleucine degradation; Valine, leucine and isoleucine biosynthesis; Lysine biosynthesis; Lysine degradation; Arginine and proline metabolism; Carbapenem biosynthesis; Histidine metabolism; Tyrosine metabolism; Phenylalanine metabolism; Chlorocyclohexane and chlorobenzene degradation; Benzoate degradation; Fluorobenzoate degradation; Tryptophan metabolism; Phenylalanine, tyrosine and tryptophan biosynthesis; Novobiocin biosynthesis; Phenazine biosynthesis; beta-Alanine metabolism; Taurine and hypotaurine metabolism; Selenocompound metabolism; Cyanoamino acid metabolism; D-Amino acid metabolism; Glutathione metabolism; Starch and sucrose metabolism; Other glycan degradation; Amino sugar and nucleotide sugar metabolism; Streptomycin biosynthesis; Polyketide sugar unit biosynthesis; Acarbose and validamycin biosynthesis; Lipopolysaccharide biosynthesis; O-Antigen nucleotide sugar biosynthesis; O-Antigen repeat unit biosynthesis; Exopolysaccharide biosynthesis; Peptidoglycan biosynthesis; Teichoic acid biosynthesis; Glycerolipid metabolism; Inositol phosphate metabolism; Glycerophospholipid metabolism; alpha-Linolenic acid metabolism; Sphingolipid metabolism; Pyruvate metabolism; Xylene degradation; Toluene degradation; Chloroalkane and chloroalkene degradation; Aminobenzoate degradation; Glyoxylate and dicarboxylate metabolism; Nitrotoluene degradation; Propanoate metabolism; Styrene degradation; Butanoate metabolism; C5-Branched dibasic acid metabolism; One carbon pool by folate; Methane metabolism; Carbon fixation by Calvin cycle; Other carbon fixation pathways; Thiamine metabolism; Riboflavin metabolism; Vitamin B6 metabolism; Nicotinate and nicotinamide metabolism; Pantothenate and CoA biosynthesis; Biotin metabolism; Lipoic acid metabolism; Folate biosynthesis; Porphyrin metabolism; Terpenoid backbone biosynthesis; Limonene degradation; Carotenoid biosynthesis; Pinene, camphor and geraniol degradation; Nitrogen metabolism; Sulfur metabolism; Caprolactam degradation; Degradation of flavonoids; Biosynthesis of various plant secondary metabolites; Biosynthesis of unsaturated fatty acids
